One subsystem of AGORA2 Escherichia coli P0302293 4, a genome-scale metabolic model of Escherichia coli P0302293 4, version 2.01: 14 reactions and 13 genes.

1. N-Acetylneuraminate lyase, EC 4.1.3.3
   N-acetylneuraminate => N-acetyl-D-mannosamine + Pyruvate  (cytosol)
   Genes: ECP03022934_RS20235

2. N-Acetyl-D-Mannosamine Kinase, EC 2.7.1.60
   N-acetyl-D-mannosamine + ATP => N-acetyl-D-mannosamine 6-phosphate(2-) + ADP + H+  (cytosol)
   Genes: ECP03022934_RS20220

3. N-acetylmannosamine 6-phosphate epimerase, EC 5.1.3.9
   N-acetyl-D-mannosamine 6-phosphate(2-) <=> N-acetyl-D-glucosamine 6-phosphate(2-)  (cytosol)
   Genes: ECP03022934_RS20225

4. N-Acetylglucosamine-6-Phosphate Deacetylase, EC 3.5.1.25
   N-acetyl-D-glucosamine 6-phosphate(2-) + H2O => Acetate + D-Glucosamine 6-phosphate  (cytosol)
   Genes: ECP03022934_RS04990

5. Glucosamine-6-Phosphate Deaminase, EC 3.5.99.6
   D-Glucosamine 6-phosphate + H2O => D-Fructose 6-phosphate + Ammonium  (cytosol)
   Genes: ECP03022934_RS04995

6. Glutamine-Fructose-6-Phosphate Transaminase, EC 2.6.1.16
   D-Fructose 6-phosphate + L-glutamine => D-Glucosamine 6-phosphate + L-glutamate  (cytosol)
   Genes: 1116075.3.4521.peg

7. UDP-N-acetyl-D-glucosamine 2-epimerase (Hydrolysis), EC 3.2.1.183, 5.1.3.14, 5.1.3.7
   H2O + UDP-N-acetyl-alpha-D-glucosamine(2-) <=> N-acetyl-D-mannosamine + H+ + UDP  (cytosol)
   Genes: ECP03022934_RS23110

8. UDP-N-Acetylglucosamine Diphosphorylase, EC 2.7.7.23
   N-Acetyl-D-glucosamine 1-phosphate + H+ + UTP => Diphosphate + UDP-N-acetyl-alpha-D-glucosamine(2-)  (cytosol)
   Genes: 1116075.3.4522_5_4.peg

9. UDP-N-acetylglucosamine 2-epimerase, EC 5.1.3.14
   UDP-N-acetyl-alpha-D-glucosamine(2-) <=> UDP-N-acetyl-D-mannosamine  (cytosol)
   Genes: ECP03022934_RS23110

10. UDP-N-acetyl-D-mannosamine oxidoreductase, EC 1.1.1.336
   H2O + 2 NAD+ + UDP-N-acetyl-D-mannosamine => 3 H+ + 2 NADH + UDP-N-acetyl-D-mannosaminouronate  (cytosol)
   Genes: ECP03022934_RS23115

11. UDP-N-Acetylglucosamine 4-Epimerase, EC 5.1.3.7
   UDP-N-acetyl-alpha-D-glucosamine(2-) <=> UDP-N-acetyl-D-galactosamine(2-)  (cytosol)
   Genes: ECP03022934_RS14555 or ECP03022934_RS14555

12. UDP-N-acetylglucosamine acyltransferase, EC 2.3.1.129
   (R)-3-Hydroxytetradecanoyl-[acyl-carrier protein] + UDP-N-acetyl-alpha-D-glucosamine(2-) <=> acyl carrier protein + UDP-3-O-(3-hydroxytetradecanoyl)-N-acetylglucosamine  (cytosol)
   Genes: ECP03022934_RS02300

13. UDP-N-acetylglucosamine 1-carboxyvinyltransferase (EC 2.5.1.7)
   Phosphoenolpyruvate + UDP-N-acetyl-alpha-D-glucosamine(2-) <=> phosphate + UDP-N-acetyl-3-O-(1-carboxyvinyl)-D-glucosamine  (cytosol)
   Genes: ECP03022934_RS20085

14. UDPgalactopyranose mutase, EC 5.4.99.9
   UDP-D-galactose(2-) => UDP-D-galacto-1,4-furanose  (cytosol)
   Genes: ECP03022934_RS12700

Subsystem: Aminosugar metabolism